One subsystem of 1681.0 (lanl/friendlyNets), a genome-scale metabolic model of Bifidobacterium bifidum: 8 reactions and 9 genes.
The model file names no subsystems; reactions are grouped by the subsystem or pathway that their identifiers have in BiGG, VMH, KEGG or MetaCyc, so a group may be only a fragment of its pathway.

reaction | equation | compartment | EC | gene rule | PMID
6-Phospho-D-glucono-1,5-lactone lactonohydrolase | 6-phospho-D-glucono-1-5-lactone + H2O → H+ + 6-Phospho-D-gluconate | cytosol | 3.1.1.31 | WP_053825186.1 | -
6-Phospho-D-gluconate:NADP+ 2-oxidoreductase (decarboxylating) | NADP + 6-Phospho-D-gluconate → NADPH + CO2 + D-Ribulose5-phosphate | cytosol | 1.1.1.351, 1.1.1.44 | WP_053825185.1 | -
D-ribose-5-phosphate aldose-ketose-isomerase | ribose-5-phosphate ⇌ D-Ribulose5-phosphate | cytosol | 5.3.1.6 | WP_003814612.1 | -
D-Ribulose-5-phosphate 3-epimerase | D-Ribulose5-phosphate ⇌ D-Xylulose5-phosphate | cytosol | 5.1.3.1 | WP_003813194.1 | -
D-Xylulose 5-phosphate D-glyceraldehyde-3-phosphate-lyase (adding phosphate; acetyl-phosphate-forming) | Phosphate + D-Xylulose5-phosphate → H2O + Glyceraldehyde3-phosphate + Acetylphosphate | cytosol | 4.1.2.22, 4.1.2.9 | WP_003812794.1 | -
sedoheptulose-7-phosphate:D-glyceraldehyde-3-phosphate glyceronetransferase | Sedoheptulose7-phosphate + Glyceraldehyde3-phosphate ⇌ D-fructose-6-phosphate + D-Erythrose4-phosphate | cytosol | 2.2.1.2 | WP_003813255.1 | -
Sedoheptulose-7-phosphate:D-glyceraldehyde-3-phosphate glycolaldehyde transferase | Glyceraldehyde3-phosphate + Sedoheptulose7-phosphate ⇌ ribose-5-phosphate + D-Xylulose5-phosphate | cytosol | 2.2.1.1 | WP_003822164.1 | -
ATP:D-ribose-5-phosphate diphosphotransferase | ATP + ribose-5-phosphate ⇌ AMP + H+ + PRPP | cytosol | 2.7.6.1 | WP_013390004.1 or WP_003811742.1 | -

Subsystem: Pentose phosphate pathway